# ABC transporters - Enterococcus faecium Aus0004
KEGG pathway efc02010
Organism: Enterococcus faecium Aus0004 (Prokaryotes > Bacteria > Bacilli > Enterococcus)
Projected from a reference pathway through KEGG orthologs, so not all of it need apply to this organism.
Class: Environmental Information Processing > Membrane transport

## Interactions and regulation (reference wiring, genes placed by orthology)
Key: -> activation, -| inhibition, => induced expression, =| repressed expression, --- binding, -+- dissociation, ..> indirect effect, -/- lost interaction, ... state change.
Orthophosphate is linked to the complex of pstB1/pstB2 + pstA + pstC + EFAU004_01886 [pstS]/EFAU004_02035 [pstS] (relation type not given)
L-Glutamine is linked to the complex of artM + EFAU004_01693 [glnH] (relation type not given)
Teichoic acid is linked to the complex of EFAU004_01387 [tagH] + EFAU004_01388 [tagG] (relation type not given)
L-Aspartate/L-Glutamate/L-Glutamine is linked to the complex of EFAU004_01035 [peb1A] + EFAU004_01033 [peb1B]/EFAU004_01034 [peb1B] + glnQ (relation type not given)
Spermidine/Putrescine is linked to the complex of potA + EFAU004_00673 [potB] + potC + EFAU004_00675 [potD] (relation type not given)
L-Cystine is linked to the complex of EFAU004_00896 [tcyB] + EFAU004_00895 [tcyA] (relation type not given)
Bacitracin is linked to the complex of EFAU004_00722 [bceA] + EFAU004_00723 [bceB] (relation type not given)
Maltose/Maltodextrin is linked to msmK (relation type not given)
Betaine/Choline/L-Proline is linked to the complex of EFAU004_02434 [proV] + EFAU004_02433 [proW] (relation type not given)
Betaine/Choline/L-Proline is linked to the complex of opuBA/EFAU004_01156 [opuA] + opuCD/EFAU004_00232 [opuBD] + EFAU004_00231 [opuC]/EFAU004_01157 [opuC] (relation type not given)
Galactose oligosaccharide/Cyclomaltodextrin/Maltodextrin is linked to the complex of msmK + mdxG + EFAU004_00888 [ganP] + EFAU004_00887 [cycB] (relation type not given)
L-Lysine is linked to the complex of EFAU004_00191 [lysY] + EFAU004_00192 [lysX1] (relation type not given)
Melibiose/Raffinose/Isomaltotriose is linked to msmK (relation type not given)
Lactose/L-Arabinose is linked to the complex of EFAU004_02182 [lacG]/EFAU004_01570 [lacG] + EFAU004_02183 [lacF]/EFAU004_01571 [lacF] + EFAU004_01572 [lacE] (relation type not given)
Mannitol/D-Sorbitol is linked to msmK (relation type not given)
D-Methionine is linked to the complex of metN2/metN1 + EFAU004_00558 [metI]/EFAU004_00621 [metI] + metQ/EFAU004_00622 [metQ] (relation type not given)
Sucrose/Maltose/alpha,alpha-Trehalose is linked to msmK (relation type not given)
Aldotetraouronic acid is linked to the complex of EFAU004_02564 [lplC] + EFAU004_02565 [lplB] + EFAU004_02563 [lplA] (relation type not given)
Oligopeptide is linked to the complex of EFAU004_02277 [oppF] + oppD + EFAU004_02279 [oppC] + EFAU004_02280 [oppB] + EFAU004_02282 [oppA] (relation type not given)
Cellobiose is linked to msmK (relation type not given)
alpha-1,5-L-Arabinobiose/alpha-1,5-L-Arabinotriose/alpha-1,5-L-Arabinotetraose is linked to msmK (relation type not given)
Chitobiose is linked to msmK (relation type not given)
Manganese is linked to the complex of EFAU004_00489 [mntA] + EFAU004_00490 [mntB] + EFAU004_00491 [mntC] (relation type not given)
D-Glucose/D-Mannose is linked to msmK (relation type not given)
Adenosine/Inosine/Uridine is linked to the complex of EFAU004_00080 [bmpA] + EFAU004_00083 [nupC] + yufO + EFAU004_00082 [nupB] (relation type not given)
Zinc cation is linked to the complex of adcC + EFAU004_02635 [znuB] + EFAU004_02637 [znuA]/EFAU004_02762 [znuA]/EFAU004_00449 [znuA] (relation type not given)
Manganese/Zinc cation is linked to the complex of EFAU004_02812 [psaB] + EFAU004_02810 [psaC] + mtsA (relation type not given)
D-Galactofuranose is linked to EFAU004_01100 [ytfQ] (relation type not given)
Biotin is linked to EFAU004_00169 [bioY] (relation type not given)
Biotin is linked to the complex of cbiQ/EFAU004_02805 [ecfT] + cbiO + EFAU004_00169 [bioY] + cbiO_2 (relation type not given)

## Genes
EFAU004_00675: spermidine/putrescine-binding periplasmic protein PotD [K11069]
potC (EFAU004_00674): spermidine/putrescine transport system permease protein PotC [K11070]
EFAU004_00673: spermidine/putrescine ABC superfamily ATP binding cassette transporter, membrane protein [K11071]
potA (EFAU004_00672): Spermidine/putrescine import ATP-binding protein PotA [K11072; EC 7.6.2.11]
EFAU004_02433: Substrate binding domain of ABC-type glycine betaine transport system [K02001]
EFAU004_02434: glycine betaine transporter ATP-binding subunit [K02000; EC 7.6.2.9]
EFAU004_00231: glycine betaine/carnitine/choline ABC transporter [K05845]
EFAU004_01157: glycine betaine/carnitine/choline ABC transporter [K05845]
opuCD (EFAU004_00230): ABC transporter, permease protein [K05846]
EFAU004_00232: glycine betaine/carnitine/choline ABC transporter permease [K05846]
opuBA (EFAU004_00233): glycine betaine/carnitine/choline transporter ATP-binding protein [K05847; EC 7.6.2.9]
EFAU004_01156: ABC transporter, ATP-binding protein [K05847; EC 7.6.2.9]
msmK (EFAU004_02266): ABC transporter, ATP-binding protein [K10112; EC 7.5.2.-]
EFAU004_00887: bacterial extracellular solute-binding protein [K15770]
EFAU004_00888: ABC transporter, permease protein [K15771]
mdxG (EFAU004_00889): ABC transporter, permease protein [K15772]
EFAU004_01572: bacterial extracellular solute-binding protein [K10188]
EFAU004_02183: ABC transporter, permease protein [K10189]
EFAU004_01571: ABC transporter, permease protein [K10189]
EFAU004_02182: ABC transporter, permease protein [K10190]
EFAU004_01570: ABC transporter, permease protein [K10190]
EFAU004_02563: bacterial extracellular solute-binding protein [K17318]
EFAU004_02565: ABC transporter permease [K17319]
EFAU004_02564: ABC transporter permease [K17320]
chvE (EFAU004_01099): multiple sugar-binding periplasmic receptor ChvE family protein [K10546]
gguB (EFAU004_01097): amino acid or sugar ABC transport system, permease protein [K10547]
araG (EFAU004_01098): ABC transporter, ATP-binding protein [K10548; EC 7.5.2.-]
EFAU004_00080: Basic membrane lipopprotein [K07335]
EFAU004_00082: ABC transporter permease protein [K23535]
EFAU004_00083: ABC transporter permease protein [K23536]
yufO (EFAU004_00081): ABC transporter ATP-binding protein [K23537]
EFAU004_00441: D-ribose pyranase [K06726; EC 5.4.99.62]
EFAU004_01100: LacI family sugar-binding transcriptional regulator [K23508]
EFAU004_01886: phosphate-binding protein [K02040]
EFAU004_02035: phosphate binding protein [K02040]
pstC (EFAU004_02034): phosphate ABC transporter, permease protein PstC [K02037]
pstA (EFAU004_02033): phosphate ABC transporter, permease protein PstA [K02038]
pstB1 (EFAU004_02031): phosphate ABC transporter, ATP-binding protein [K02036; EC 7.3.2.1]
pstB2 (EFAU004_02032): phosphate ABC transporter, ATP-binding protein [K02036; EC 7.3.2.1]
EFAU004_01693: amino acid ABC transporter amino acid-binding/permease [K10036]
artM (EFAU004_01694): amino acid ABC transporter ATP-binding protein [K10038; EC 7.4.2.1]
EFAU004_01035: putative adhesin/ABC transporter aspartate/glutamate-binding protein [K10039]
EFAU004_01033: ABC transporter, permease protein [K10040]
EFAU004_01034: ABC transporter, permease protein [K10040]
glnQ (EFAU004_01036): ABC transporter, ATP-binding protein [K10041; EC 7.4.2.1]
EFAU004_00895: bacterial extracellular solute-binding protein, family 3 [K02424]
EFAU004_00896: amino acid ABC transporter, amino acid-binding/permease [K10009]
EFAU004_00192: amino acid ABC transporter, permease protein [K17073]
EFAU004_00191: amino acid ABC transporter ATP-binding protein [K17076]
metQ (EFAU004_00559): putative D-methionine-binding lipoprotein MetQ [K02073]
EFAU004_00622: YaeC family lipoprotein [K02073]
EFAU004_00558: ABC transporter permease [K02072]
EFAU004_00621: ABC transporter, permease protein [K02072]
metN2 (EFAU004_00557): ABC transporter ATP-binding protein [K02071]
metN1 (EFAU004_00620): ABC transporter ATP-binding protein [K02071]
EFAU004_02282: oligopeptide ABC superfamily ATP binding cassette transporter, binding protein [K15580]
EFAU004_02280: oligopeptide ABC superfamily ATP binding cassette transporter, membrane protein [K15581]
EFAU004_02279: oligopeptide ABC transporter, permease protein OppC family protein [K15582]
oppD (EFAU004_02278): ABC transporter, ATP-binding protein [K15583]
EFAU004_02277: ABC transporter, ATP-binding protein [K10823]
EFAU004_00491: periplasmic solute binding protein [K19975]
EFAU004_00490: metal ion ABC transporter, permease protein [K19976]
EFAU004_00489: ABC transporter ATP-binding protein [K19973; EC 7.2.2.5]
EFAU004_02637: periplasmic solute binding family protein [K09815]
EFAU004_02762: periplasmic solute binding family protein [K09815]
EFAU004_00449: periplasmic solute binding protein [K09815]
EFAU004_02635: ABC transporter permease [K09816]
adcC (EFAU004_02636): ABC transporter ATP-binding protein [K09817; EC 7.2.2.20]
mtsA (EFAU004_02809): adhesion lipoprotein [K19971]
EFAU004_02810: metal ion ABC transporter, permease protein [K19972]
EFAU004_02812: ABC transporter, ATP-binding protein [K10830; EC 7.2.2.5]
EFAU004_00169: BioY family protein [K03523]
EFAU004_02805: Cobalt transport protein [K16785]
cbiQ (EFAU004_00125): cobalt transport family protein [K16785]
cbiO (EFAU004_00123): cobalt import ATP-binding protein CbiO [K16786; EC 7.-.-.-]
cbiO_2 (EFAU004_00124): cobalt import ATP-binding protein CbiO 2 [K16787; EC 7.-.-.-]
EFAU004_01388: ABC-2 type transporter [K09692]
EFAU004_01387: ABC transporter, ATP-binding protein [K09693; EC 7.5.2.4]
EFAU004_00723: efflux ABC transporter, permease protein [K11632]
EFAU004_00722: ABC transporter ATP-binding protein [K11631]
EFAU004_02037: efflux ABC transporter, permease protein [K09811]
ftsE (EFAU004_02038): cell division ATP-binding protein FtsE [K09812]
EFAU004_02802: ABC transporter, ATP-binding protein [K14698; EC 7.-.-.-]
EFAU004_02769: ABC transporter, ATP-binding protein [K14699; EC 7.-.-.-]
EFAU004_02011: Multidrug resistance-like ATP-binding protein mdlA [K18889]
EFAU004_02010: ABC transporter, ATP-binding protein [K18890]
EFAU004_02589: ABC transporter, ATP-binding protein [K18891]
EFAU004_02588: ABC transporter, ATP-binding protein [K18892]
EFAU004_02196: ABC transporter ATP-binding protein/permease [K18887]
EFAU004_02327: ABC transporter, ATP-binding protein/permease [K18887]
EFAU004_02580: ABC transporter, ATP-binding protein [K18887]
EFAU004_02262: ABC transporter, ATP-binding protein/permease [K18887]
EFAU004_02195: ABC transporter, ATP-binding protein/permease [K18888]
EFAU004_02581: ABC transporter, ATP-binding protein [K18888]
EFAU004_02263: ABC transporter, ATP-binding protein/permease [K18888]
EFAU004_02326: ABC transporter, ATP-binding protein/permease [K18888]
EFAU004_02669: ABC transporter, ATP-binding protein [K18231]
eat(A) (EFAU004_00630): ABC transporter ATP-binding protein [K19350]
